BPE_RA8 (Devlin-Moyer/macaw): L-isoleucine biosynthesis II
Organism: an organism or community that the file does not name
6 reactions and 18 genes.

1. L-isoleucine:2-oxoglutarate aminotransferase;isoleucine transaminase;branched-chain-amino-acid aminotransferase (BRANCHED-CHAINAMINOTRANSFERILEU-RXN), EC 2.6.1.42
   2-oxoglutarate + L-isoleucine <-> (S)-3-methyl-2-oxopentanoate + L-glutamate  (system)
   Genes: BP0103 or BP0769 or BP3398 or BP3571

2. dihydroxy-acid dehydratase;2,3-dihydroxy-3-methylvalerate hydro-lyase;(R)-2,3-dihydroxy-3-methylpentanoate dehydratase (DIHYDROXYMETVALDEHYDRAT-RXN), EC 4.2.1.9
   (R)-2,3-dihydroxy-3-methylpentanoate -> (S)-3-methyl-2-oxopentanoate + H2O  (system)
   Genes: BP0289 or BP3043

3. (R)-2-methylmalate hydro-lyase (2-methylmaleate-forming) (R-2-METHYLMALATE-DEHYDRATASE-RXN), EC 4.2.1.35
   (R)-citramalate <-> citraconate + H2O  (system)
   Genes: BP1356 or BP1482

4. beta-methyl-D-malate hydro-lyase (2-methylmaleate-forming) (RXN-7744)
   citraconate + H2O -> (2R,3S)-3-methylmalate  (system)
   Genes: BP1356 or BP1482

5. beta-methyl-D-malate dehydrogenase;3-methylmalate dehydrogenase (RXN-7745)
   (2R,3S)-3-methylmalate + NAD+ -> 2-oxobutanoate + CO2 + NADH  (system)
   Genes: BP1483

6. pyruvate:2-oxobutanoate acetaldehydetransferase (decarboxylating);acetohydroxybutanoate synthase;(S)-2-aceto-2-hydroxybutanoate synthase (ACETOOHBUTSYN-RXN), EC 2.2.1.6
   2-oxobutanoate + H+ + pyruvate -> (S)-2-aceto-2-hydroxybutanoate + CO2  (system)
   Genes: BP0467 or BP0773 or BP0784 or BP0789 or BP0790 or BP0860 or BP1538 or BP1860 or BP3453